KBase model GCF_000517565.1: Propanoate metabolism
Organism: Desulfurella acetivorans A63
9 reactions and 8 genes.
The model file names no subsystems; reactions are grouped by the subsystem or pathway that their identifiers have in BiGG, VMH, KEGG or MetaCyc, so a group may be only a fragment of its pathway.

1. (2S,3R)-3-hydroxybutane-1,2,3-tricarboxylate pyruvate-lyase (succinate-forming) (rxn00289_c0), EC 4.1.3.30
   Methylisocitrate ⇌ Pyruvate + Succinate  (cytosol)
   Genes: DESACE_RS09045

2. propanoyl-CoA:formate C-propanoyltransferase (rxn04794_c0), EC 2.3.1.-, 2.3.1.54
   CoA + 2-Oxobutyrate ⇌ Formate + Propionyl-CoA  (cytosol)
   Genes: DESACE_RS04025

3. propanoyl-CoA:phosphate propanoyltransferase (rxn00670_c0), EC 2.3.1.-, 2.3.1.222, 2.3.1.8
   Phosphate + Propionyl-CoA ⇌ CoA + Propionyl phosphate  (cytosol)
   Genes: DESACE_RS08995

4. ATP:propanoate phosphotransferase (rxn00985_c0), EC 2.7.2.1, 2.7.2.15
   ATP + Propionate ⇌ ADP + Propionyl phosphate  (cytosol)
   Genes: DESACE_RS08990

5. Propanoate:CoA ligase (ADP-forming) (rxn00669_c0), EC 6.2.1.13
   ATP + CoA + Propionate ⇌ ADP + Phosphate + Propionyl-CoA  (cytosol)
   Genes: DESACE_RS08240 and DESACE_RS05330

6. ATP:propanoate adenylyltransferase (rxn00986_c0), EC 6.2.1.1, 6.2.1.17
   PPi + Propionyladenylate → ATP + Propionate  (cytosol)
   Genes: DESACE_RS08240 and DESACE_RS05330

7. Propionyladenylate:CoA propionyltransferase (rxn00675_c0), EC 6.2.1.1, 6.2.1.17
   CoA + Propionyladenylate → AMP + H+ + Propionyl-CoA  (cytosol)
   Genes: DESACE_RS08240 and DESACE_RS05330

8. 2-Hydroxybutane-1,2,3-tricarboxylate hydro-lyase (rxn03060_c0), EC 4.2.1.79
   2-Methylcitrate ⇌ H2O + cis-2-Methylaconitate  (cytosol)
   Genes: DESACE_RS09040

9. Acetoacetyl-CoA:acetate CoA-transferase (rxn00990_c0), EC 2.8.3.-, 2.8.3.8
   Acetate + Acetoacetyl-CoA ⇌ Acetyl-CoA + Acetoacetate  (cytosol)
   Genes: DESACE_RS00450